One subsystem of SRR9220210.asm1 (Gibbons-Lab/2021_microbiome_course_data), a genome-scale metabolic model of an organism or community that the file does not name: 13 reactions and 13 genes.
The model file names no subsystems; reactions are grouped by the subsystem or pathway that their identifiers have in BiGG, VMH, KEGG or MetaCyc, so a group may be only a fragment of its pathway.

reaction | equation | compartment | EC | gene rule | PMID
6-phospho-beta-galactosidase | H2O + Lactose-6-phosphate <-> D-Galactose 6-phosphate + Beta-D-Glucose | cytosol | - | k141_27_33 | -
ATP D-glucose 6-phosphotransferase | ATP + Beta-D-Glucose -> ADP + Beta D glucose 6 phosphate + H+ | cytosol | - | k141_175_2 | -
Alpha-D-Glucose 1-epimerase | D-Glucose <-> Beta-D-Glucose | cytosol | - | k141_116_26 | -
Arbutin 6-phosphate glucohydrolase | Arbutin 6-phosphate + H2O -> Beta D glucose 6 phosphate + Hydroquinone | cytosol | - | k141_27_15 | -
Acetolactate decarboxylase | (S)-2-Acetolactate + H+ -> R Acetoin + CO2 | cytosol | 4.1.1.5 | k141_9_2 | -
N-acetyl-D-mannosamine kinase | N-Acetyl-D-mannosamine + ATP -> N-Acetyl-D-mannosamine 6-phosphate + ADP + H+ | cytosol | - | k141_168_32 | -
Gluconokinase | ATP + D-Gluconate -> 6-Phospho-D-gluconate + ADP + H+ | cytosol | - | k141_102_6 | -
Hexokinase (D-glucose:ATP) | ATP + D-Glucose -> ADP + D-Glucose 6-phosphate + H+ | cytosol | - | k141_175_2 | -
Hexokinase (D-fructose:ATP) | ATP + D-Fructose -> ADP + D-Fructose 6-phosphate + H+ | cytosol | - | k141_181_45 | -
NAD synthase (nh3) | ATP + Deamino-NAD+ + Ammonium -> AMP + NAD+ + Diphosphate + H+ | cytosol | - | k141_34_10 | -
Phosphoglycolate phosphatase | 2-Phosphoglycolate + H2O -> Glycolate + Phosphate | cytosol | - | k141_1_7 or k141_97_47 | -
Ribokinase reversible | ATP + D-Ribose -> ADP + Alpha-D-Ribose 5-phosphate + H+ | cytosol | - | k141_181_45 | -
Tagatose-6-phosphate kinase | ATP + D-Tagatose 6-phosphate -> ADP + D-Tagatose 1,6-biphosphate + H+ | cytosol | - | k141_148_4 and k141_148_5 | -

Subsystem: Carbohydrate Metabolism